One subsystem of AGORA2 Escherichia coli KTE174, a genome-scale metabolic model of Escherichia coli KTE174, version 2.01: 3 reactions and 8 genes.

- 2 H+ + 2 superoxide -> Hydrogen peroxide + O2 in the cytosol. Superoxide Dismutase (EC 1.15.1.1), encoded by WKQ_RS02330 or (WKQ_RS14175 or WP_000007283.1) or WKQ_RS14225 or WP_001298528.1. KEGG R00275; MetaNetX MNXR104498.
- Hydrogen peroxide + Reduced thioredoxin -> 2 H2O + Oxidized thioredoxin in the cytosol. hydrogen peroxide reductase (thioredoxin) (EC 1.11.1.7), encoded by WKQ_RS03045. MetaNetX MNXR84323.
- 2 Hydrogen peroxide -> 2 H2O + O2 in the cytosol. Hydrogen-Peroxide:Hydrogen-Peroxide Oxidoreductase Ec:1.11.1.6, encoded by (WKQ_RS13805 or WKQ_RS02140) or (WKQ_RS13805 or WKQ_RS02140). MetaNetX MNXR1045.

Genes: WKQ_RS02330, WKQ_RS14175, WP_000007283.1, WKQ_RS14225, WP_001298528.1, WKQ_RS03045, WKQ_RS13805, WKQ_RS02140

Subsystem: ROS detoxification